One subsystem of filtered-Reactions.tbl (DriesClose/Validation-PaRMMoSaHN), a genome-scale metabolic model of an organism or community that the file does not name: 3 reactions and 2 genes.

- NAD + 2-keto-3-deoxygluconate <-> H+ + NADH + 2,5-Diketo-3-deoxy-D-gluconate in the cytosol. 2-Dehydro-3-deoxy-D-gluconate:NAD+ 5-oxidoreductase (EC 1.1.1.127), encoded by OCPOBL_15240.
- 5-Dehydro-4-deoxy-D-glucuronate <-> 2,5-Diketo-3-deoxy-D-gluconate in the cytosol. 5-Dehydro-4-deoxy-D-glucuronate ketol-isomerase (EC 5.3.1.17), encoded by OCPOBL_15245.
- 5-keto-4-deoxyuronate <-> 2,5-diketo-3-deoxygluconate in the cytosol. 4-deoxy-L-threo-5-hexulose uronate isomerase (EC 5.3.1.17), encoded by OCPOBL_15245.

Genes: OCPOBL_15240, OCPOBL_15245

Subsystem: 4-deoxy-L-threo-hex-4-enopyranuronate degradation